Nucleotide Salvage Pathway in an organism or community that the file does not name
Subsystem of updated_calvin_cycle (AzizBenA/iABA974_SoF1_GEM), a genome-scale metabolic model of an organism or community that the file does not name. It holds 82 reactions and 53 genes.
The model file names no subsystems; reactions are grouped by the subsystem or pathway that their identifiers have in BiGG, VMH, KEGG or MetaCyc, so a group may be only a fragment of its pathway.

1. Adenylate kinase (ADK1), EC 2.7.4.3
   AMP + ATP ⇌ 2 ADP  (cytosol)
   Genes: AAFOLC_13950
   Rhea 12973, 12974; KEGG R00127; MetaNetX MNXR95450

2. Adentylate kinase (GTP) (ADK3), EC 2.7.4.10, 2.7.4.4
   AMP + GTP ⇌ ADP + GDP  (cytosol)
   Genes: AAFOLC_13950
   Rhea 29863, 29864; MetaNetX MNXR95452

3. Adenylate cyclase (ADNCYC), EC 4.6.1.1
   ATP → CAMP + Diphosphate  (cytosol)
   Genes: AAFOLC_03395
   Rhea 15389, 15390; KEGG R00089; MetaNetX MNXR95444

4. 3',5'-cyclic-nucleotide phosphodiesterase (PDE1), EC 3.1.4.17, 3.1.4.53
   CAMP + H2O → AMP + H+  (cytosol)
   Genes: AAFOLC_13450 or AAFOLC_16165
   Rhea 25277, 25278; KEGG R00191; MetaNetX MNXR95886

5. ADPribose diphosphatase (ADPRDP), EC 3.6.1.13
   ADPribose + H2O → AMP + 2 H+ + Alpha-D-Ribose 5-phosphate  (cytosol)
   Genes: AAFOLC_03560
   MetaNetX MNXR95480

6. Adenine phosphoribosyltransferase (ADPT), EC 2.4.2.7, 2.4.2.8
   Adenine + 5-Phospho-alpha-D-ribose 1-diphosphate → AMP + Diphosphate  (cytosol)
   Genes: AAFOLC_06475
   Rhea 16609, 16610; KEGG R00190; MetaNetX MNXR95482

7. ATP amine hydrolysis (spontaneous) (ATPHs), EC 3.5.4.17, 3.5.4.18
   ATP + H2O + H+ → ITP + Ammonium  (cytosol)
   Genes: none (spontaneous)
   Rhea 13037, 13038; KEGG R00088; MetaNetX MNXR96130

8. Adentylate kinase (ITP) (ADK4)
   AMP + ITP ⇌ ADP + IDP  (cytosol)
   Genes: AAFOLC_13950
   Rhea 29867, 29868; MetaNetX MNXR95453

9. Nucleoside triphosphate pyrophosphorylase (itp) (NTPP9), EC 3.6.1.-, 3.6.1.8, 3.6.1.9
   H2O + ITP → H+ + IMP + Diphosphate  (cytosol)
   Genes: AAFOLC_19445
   Rhea 29399, 29400; KEGG R00720; MetaNetX MNXR102056

10. Cytosine deaminase (CSND), EC 3.5.4.1
   Cytosine + H2O + H+ → Ammonium + Uracil  (cytosol)
   Genes: AAFOLC_06610 or AAFOLC_11035
   Rhea 20605, 20606; KEGG R00974; MetaNetX MNXR96927

11. Cytidylate kinase (CMP) (CYTK1), EC 2.7.4.14, 2.7.4.25
   ATP + CMP ⇌ ADP + CDP  (cytosol)
   Genes: AAFOLC_19255
   Rhea 11600, 11601; KEGG R00512; MetaNetX MNXR97047

12. Nucleoside-diphosphate kinase (ATP:CDP) (NDPK3), EC 2.7.4.6
   ATP + CDP ⇌ ADP + CTP  (cytosol)
   Genes: AAFOLC_01350 or AAFOLC_13950
   Rhea 25237, 25238; KEGG R00570; MetaNetX MNXR101936

13. Nucleoside-triphosphatase (CTP) (NTP5), EC 3.6.1.15, 3.6.1.5
   CTP + H2O → CDP + H+ + Phosphate  (cytosol)
   Genes: AAFOLC_19450
   Rhea 29387, 29388; KEGG R00569; MetaNetX MNXR102045

14. Ribonucleoside-diphosphate reductase (CDP) (RNDR3), EC 1.17.4.1
   CDP + Reduced thioredoxin → DCDP + H2O + Oxidized thioredoxin  (cytosol)
   Genes: AAFOLC_05110 or AAFOLC_06860 or AAFOLC_17425 or AAFOLC_18240
   KEGG R02024; MetaNetX MNXR104064

15. Cytidylate kinase (dCMP) (CYTK2), EC 2.7.4.13, 2.7.4.14, 2.7.4.25
   ATP + DCMP ⇌ ADP + DCDP  (cytosol)
   Genes: AAFOLC_19255
   Rhea 25094, 25095; KEGG R01665; MetaNetX MNXR97053

16. Nucleoside-diphosphate kinase (ATP:dCDP) (NDPK7), EC 2.7.4.6
   ATP + DCDP ⇌ ADP + DCTP  (cytosol)
   Genes: AAFOLC_01350 or AAFOLC_13950
   Rhea 27678, 27679; KEGG R02326; MetaNetX MNXR101939

17. Nucleoside triphosphate pyrophosphorylase (dctp) (NTPP3), EC 3.6.1.12, 3.6.1.65, 3.6.1.9
   DCTP + H2O → DCMP + H+ + Diphosphate  (cytosol)
   Genes: AAFOLC_14895
   Rhea 22636, 22637; KEGG R01668; MetaNetX MNXR97203

18. 5'-nucleotidase (dCMP) (NTD3), EC 3.1.3.5, 3.1.3.89
   DCMP + H2O → Deoxycytidine + Phosphate  (cytosol)
   Genes: AAFOLC_07175
   Rhea 29363, 29364; KEGG R01664; MetaNetX MNXR102033

19. Ribonucleoside-diphosphate reductase (CDP) (glutaredoxin) (RNDR3b)
   CDP + Glutaredoxin (reduced) → DCDP + Glutaredoxin (oxidized) + H2O  (cytosol)
   Genes: AAFOLC_14475
   MetaNetX MNXR104065

20. Nucleoside triphosphate pyrophosphorylase (ctp) (NTPP4), EC 3.6.1.65, 3.6.1.8, 3.6.1.9
   CTP + H2O → CMP + H+ + Diphosphate  (cytosol)
   Genes: AAFOLC_14895
   Rhea 27762, 27763; KEGG R00515; MetaNetX MNXR102053

21. Ribonucleoside-triphosphate reductase (CTP) (flavodoxin) (RNTR3c)
   CTP + Flavodoxin (reduced) - obsolete → DCTP + Flavodoxin (oxidized) - obsolete + H2O  (cytosol)
   Genes: AAFOLC_09730
   MetaNetX MNXR104077

22. Diguanylate cyclase (DGUNC)
   2 GTP → Cyclic diguanosine monophosphate + 2 Diphosphate  (cytosol)
   Genes: AAFOLC_02905 or AAFOLC_03405 or AAFOLC_05800 or AAFOLC_06095 or AAFOLC_07285 or AAFOLC_10110 or AAFOLC_10945 or AAFOLC_13510 or AAFOLC_16165 or AAFOLC_17315 or AAFOLC_18215 or AAFOLC_21900
   MetaNetX MNXR97353

23. GTP amine hydrolysis (spontaneous) (GTPHs)
   GTP + H2O + H+ → Ammonium + XTP  (cytosol)
   Genes: none (spontaneous)
   MetaNetX MNXR100459

24. Nucleoside triphosphate pyrophosphorylase (xtp) (NTPP11), EC 3.6.1.-, 3.6.1.66
   H2O + XTP → H+ + Diphosphate + Xanthosine 5'-phosphate  (cytosol)
   Genes: AAFOLC_19445
   Rhea 28610, 28611; KEGG R02720; MetaNetX MNXR102051

25. 5'-nucleotidase (XMP) (NTD10), EC 3.1.3.5
   H2O + Xanthosine 5'-phosphate → Phosphate + Xanthosine  (cytosol)
   Genes: AAFOLC_07175
   Rhea 28530, 28531; KEGG R02719; MetaNetX MNXR102029

26. Xanthosine hydrolase (XTSNH), EC 3.2.2.1
   H2O + Xanthosine → D-Ribose + Xanthine  (cytosol)
   Rhea 27994, 27995; KEGG R02143; MetaNetX MNXR105245

27. Xanthine dehydrogenase (XAND), EC 1.17.1.4
   H2O + NAD+ + Xanthine → H+ + NADH + Urate  (cytosol)
   Genes: AAFOLC_09060 or AAFOLC_10410 or AAFOLC_18065 or AAFOLC_19775
   Rhea 16669, 16670; KEGG R02103; MetaNetX MNXR105225

28. Guanylate cyclase (GUACYC), EC 4.6.1.1, 4.6.1.2
   GTP → 3',5'-Cyclic GMP + Diphosphate  (cytosol)
   Genes: AAFOLC_00055 or AAFOLC_03395 or AAFOLC_18215 or AAFOLC_20575 or AAFOLC_21900
   Rhea 13665, 13666; KEGG R00434; MetaNetX MNXR100463

29. 3',5'-cyclic-nucleotide phosphodiesterase (PDE4), EC 3.1.4.17, 3.1.4.35
   3',5'-Cyclic GMP + H2O → GMP + H+  (cytosol)
   Genes: AAFOLC_07590 or AAFOLC_13450 or AAFOLC_14155
   Rhea 16957, 16958; KEGG R01234; MetaNetX MNXR100078

30. Guanylate kinase (GMP:ATP) (GK1), EC 2.7.4.8
   ATP + GMP ⇌ ADP + GDP  (cytosol)
   Genes: AAFOLC_04925
   Rhea 20780, 20781; KEGG R00332; MetaNetX MNXR100144

31. 5'-nucleotidase (GMP) (NTD9), EC 3.1.3.5
   GMP + H2O → Guanosine + Phosphate  (cytosol)
   Genes: AAFOLC_07175
   Rhea 27714, 27715; KEGG R01227; MetaNetX MNXR100381

32. Guanosine kinase (GSNK), EC 2.7.1.73
   ATP + Guanosine → ADP + GMP + H+  (cytosol)
   Rhea 27710, 27711; KEGG R01228; MetaNetX MNXR100432

33. Guanine phosphoribosyltransferase (GUAPRT), EC 2.4.2.22, 2.4.2.7, 2.4.2.8
   Guanine + 5-Phospho-alpha-D-ribose 1-diphosphate → GMP + Diphosphate  (cytosol)
   Genes: AAFOLC_03905
   Rhea 25424, 25425; KEGG R01229; MetaNetX MNXR100409

34. Linear diguanylate phosphodiesterase (LDGUNPD)
   5-Phosphoguanylyl(3->5)guanosine + H2O → 2 GMP + H+  (cytosol)
   MetaNetX MNXR101036

35. Nucleoside-diphosphate kinase (ATP:GDP) (NDPK1), EC 2.7.4.6
   ATP + GDP ⇌ ADP + GTP  (cytosol)
   Genes: AAFOLC_01350 or AAFOLC_13950
   Rhea 27686, 27687; KEGG R00330; MetaNetX MNXR96119

36. Nucleoside-diphosphate kinase (ATP:UDP) (NDPK2), EC 2.7.4.6
   ATP + UDP ⇌ ADP + UTP  (cytosol)
   Genes: AAFOLC_01350 or AAFOLC_13950
   Rhea 25098, 25099; KEGG R00156; MetaNetX MNXR101935

37. Nucleoside triphosphate pyrophosphorylase (utp) (NTPP8), EC 3.6.1.8, 3.6.1.9
   H2O + UTP → H+ + Diphosphate + UMP  (cytosol)
   Genes: AAFOLC_09865 or AAFOLC_14895
   Rhea 29395, 29396; KEGG R00662; MetaNetX MNXR102055

38. 5'-nucleotidase (UMP) (NTD2), EC 3.1.3.5
   H2O + UMP → Phosphate + Uridine  (cytosol)
   Genes: AAFOLC_07175
   Rhea 29359, 29360; KEGG R00963; MetaNetX MNXR102032

39. UMP kinase (UMPK), EC 2.7.4.14, 2.7.4.22, 2.7.4.4
   ATP + UMP ⇌ ADP + UDP  (cytosol)
   Genes: AAFOLC_15805 or AAFOLC_19255
   Rhea 24400, 24401; KEGG R00158; MetaNetX MNXR105118

40. Ribonucleoside-triphosphate reductase (UTP) (flavodoxin) (RNTR4c)
   Flavodoxin (reduced) - obsolete + UTP → DUTP + Flavodoxin (oxidized) - obsolete + H2O  (cytosol)
   Genes: AAFOLC_09730
   MetaNetX MNXR104080

41. DUTP diphosphatase (DUTPDP), EC 3.6.1.-, 3.6.1.23, 3.6.1.9
   DUTP + H2O → DUMP + H+ + Diphosphate  (cytosol)
   Genes: AAFOLC_21325
   Rhea 10248, 10249; KEGG R02100; MetaNetX MNXR97822

42. 5'-nucleotidase (dUMP) (NTD1), EC 3.1.3.5, 3.1.3.89
   DUMP + H2O → Deoxyuridine + Phosphate  (cytosol)
   Genes: AAFOLC_07175
   Rhea 29355, 29356; KEGG R02102; MetaNetX MNXR102028

43. Thymidylate synthase (TMDS), EC 2.1.1.45
   DUMP + 5,10-Methylenetetrahydrofolate → 7,8-Dihydrofolate + DTMP  (cytosol)
   Genes: AAFOLC_13715
   Rhea 12104, 12105; KEGG R02101; MetaNetX MNXR104889

44. DTMP kinase (DTMPK), EC 2.7.4.12, 2.7.4.13, 2.7.4.9
   ATP + DTMP ⇌ ADP + DTDP  (cytosol)
   Genes: AAFOLC_15380
   Rhea 13517, 13518; KEGG R02094; MetaNetX MNXR97804

45. Nucleoside-diphosphate kinase (ATP:dTDP) (NDPK4), EC 2.7.4.6
   ATP + DTDP ⇌ ADP + DTTP  (cytosol)
   Genes: AAFOLC_01350 or AAFOLC_13950
   Rhea 27682, 27683; KEGG R02093; MetaNetX MNXR101937

46. Nucleoside triphosphate pyrophosphorylase (dttp) (NTPP7), EC 3.6.1.19, 3.6.1.9
   DTTP + H2O → DTMP + H+ + Diphosphate  (cytosol)
   Genes: AAFOLC_09865 or AAFOLC_14895
   Rhea 28534, 28535; KEGG R11323; MetaNetX MNXR97809

47. 5'-nucleotidase (dTMP) (NTD5), EC 3.1.3.35, 3.1.3.5, 3.1.3.89
   DTMP + H2O → Phosphate + Thymidine  (cytosol)
   Genes: AAFOLC_07175
   Rhea 11080, 11081; KEGG R01569; MetaNetX MNXR102035

48. Thymidine kinase (ATP:thymidine) (TMDK1), EC 2.7.1.145, 2.7.1.21
   ATP + Thymidine → ADP + DTMP + H+  (cytosol)
   Rhea 19129, 19130; KEGG R01567; MetaNetX MNXR104885

49. Uridylate kinase (dUMP) (URIDK2r), EC 2.7.4.13, 2.7.4.4, 2.7.4.9
   ATP + DUMP ⇌ ADP + DUDP  (cytosol)
   Genes: AAFOLC_15805 or AAFOLC_19255
   Rhea 30655, 30656; KEGG R02098; MetaNetX MNXR105160

50. Nucleoside-diphosphate kinase (ATP:dUDP) (NDPK6), EC 2.7.4.6
   ATP + DUDP ⇌ ADP + DUTP  (cytosol)
   Genes: AAFOLC_01350 or AAFOLC_13950
   Rhea 28582, 28583; KEGG R02331; MetaNetX MNXR101938

51. Nicotinate-nucleotide adenylyltransferase (NNATr), EC 2.7.7.1, 2.7.7.18
   ATP + H+ + Nicotinate D-ribonucleotide ⇌ Deamino-NAD+ + Diphosphate  (cytosol)
   Rhea 22860, 22861; KEGG R03005; MetaNetX MNXR101978

52. 5'-nucleotidase (CMP) (NTD4), EC 3.1.3.5, 3.1.3.91
   CMP + H2O → Cytidine + Phosphate  (cytosol)
   Genes: AAFOLC_07175
   Rhea 29367, 29368; KEGG R00511; MetaNetX MNXR102034

53. 5'-nucleotidase (AMP) (NTD7), EC 3.1.3.5
   AMP + H2O → Adenosine + Phosphate  (cytosol)
   Genes: AAFOLC_07175
   Rhea 29375, 29376; KEGG R00183; MetaNetX MNXR102037

54. Adenosine deaminase (ADA), EC 3.5.4.4
   Adenosine + H2O + H+ → Inosine + Ammonium  (cytosol)
   Genes: AAFOLC_06610
   Rhea 24408, 24409; KEGG R01560; MetaNetX MNXR95432

55. Inosine hydrolase (INSH), EC 3.2.2.1, 3.2.2.2, 3.2.2.8
   H2O + Inosine → Hypoxanthine + D-Ribose  (cytosol)
   Rhea 16657, 16658; KEGG R01770; MetaNetX MNXR100844

56. Hypoxanthine dehydrogenase (HXAND), EC 1.17.1.4
   H2O + Hypoxanthine + NAD+ → H+ + NADH + Xanthine  (cytosol)
   Genes: AAFOLC_09060 or AAFOLC_18065 or AAFOLC_19775
   Rhea 24670, 24671; KEGG R01768; MetaNetX MNXR100747

57. Hypoxanthine phosphoribosyltransferase (Hypoxanthine) (HXPRT), EC 2.4.2.8
   Hypoxanthine + 5-Phospho-alpha-D-ribose 1-diphosphate → IMP + Diphosphate  (cytosol)
   Genes: AAFOLC_03905
   Rhea 17973, 17974; KEGG R01132; MetaNetX MNXR100752

58. Purine-nucleoside phosphorylase (Deoxyinosine) (PUNP6), EC 2.4.2.1, 2.4.2.4
   Deoxyinosine + Phosphate ⇌ 2-Deoxy-D-ribose 1-phosphate + Hypoxanthine  (cytosol)
   Rhea 27750, 27751; KEGG R02748; MetaNetX MNXR103348

59. Adenosine kinase (ADNK1), EC 2.7.1.20, 2.7.1.74
   Adenosine + ATP → ADP + AMP + H+  (cytosol)
   Genes: AAFOLC_13950
   Rhea 20824, 20825; KEGG R00185; MetaNetX MNXR95456

60. Nucleoside-triphosphatase (GTP) (NTP3), EC 3.6.1.15, 3.6.1.5, 3.6.5.1, 3.6.5.2, 3.6.5.3, 3.6.5.4, 3.6.5.5, 3.6.5.6
   GTP + H2O → GDP + H+ + Phosphate  (cytosol)
   Genes: AAFOLC_02555 or AAFOLC_08995 or AAFOLC_10990 or AAFOLC_13830 or AAFOLC_15030 or (AAFOLC_13830 and AAFOLC_13835 and AAFOLC_19445)
   Rhea 19669, 19670; KEGG R00335; MetaNetX MNXR102043

61. Nucleoside triphosphate pyrophosphorylase (gtp) (NTPP2), EC 3.6.1.-, 3.6.1.8, 3.6.1.9
   GTP + H2O → GMP + H+ + Diphosphate  (cytosol)
   Genes: AAFOLC_14895
   Rhea 29391, 29392; KEGG R00426; MetaNetX MNXR102052

62. Nucleoside triphosphate pyrophosphorylase (atp) (NTPP6), EC 3.6.1.8, 3.6.1.9
   ATP + H2O → AMP + H+ + Diphosphate  (cytosol)
   Genes: AAFOLC_14895
   Rhea 14245, 14246; KEGG R00087; MetaNetX MNXR102054

63. Ribonucleoside-diphosphate reductase (ADP) (RNDR1), EC 1.17.4.1
   ADP + Reduced thioredoxin → DADP + H2O + Oxidized thioredoxin  (cytosol)
   Genes: AAFOLC_05110 or AAFOLC_06860 or AAFOLC_17425 or AAFOLC_18240
   KEGG R02017; MetaNetX MNXR104060

64. Deoxyadenylate kinase (DADK), EC 2.7.4.11, 2.7.4.13, 2.7.4.3
   ATP + DAMP ⇌ ADP + DADP  (cytosol)
   Genes: AAFOLC_13950
   Rhea 23100, 23101; KEGG R01547; MetaNetX MNXR96117

65. Nucleoside-diphosphate kinase (ATP:dADP) (NDPK8), EC 2.7.4.6
   ATP + DADP ⇌ ADP + DATP  (cytosol)
   Genes: AAFOLC_01350 or AAFOLC_13950
   Rhea 27674, 27675; KEGG R01137; MetaNetX MNXR101940

66. DATP amine hydrolysis (spontaneous) (DATPHs)
   DATP + H2O + H+ → DITP(4-) + Ammonium  (cytosol)
   Genes: none (spontaneous)
   MetaNetX MNXR97174

67. Nucleoside triphosphate pyrophosphorylase (ditp) (NTPP10), EC 3.6.1.-, 3.6.1.66
   DITP(4-) + H2O → DIMP C10H12N4O7P + H+ + Diphosphate  (cytosol)
   Genes: AAFOLC_19445
   Rhea 28342, 28343; KEGG R03531; MetaNetX MNXR102050

68. 5'-nucleotidase (dIMP) (NTD12)
   DIMP C10H12N4O7P + H2O → Deoxyinosine + Phosphate  (cytosol)
   Rhea 29383, 29384; MetaNetX MNXR102031

69. Nucleoside triphosphate pyrophosphorylase (datp) (NTPP5), EC 3.6.1.19, 3.6.1.9
   DATP + H2O → DAMP + H+ + Diphosphate  (cytosol)
   Genes: AAFOLC_14895
   Rhea 28334, 28335; MetaNetX MNXR97173

70. 5'-nucleotidase (dAMP) (NTD6), EC 3.1.3.5, 3.1.3.89
   DAMP + H2O → Deoxyadenosine + Phosphate  (cytosol)
   Genes: AAFOLC_07175
   Rhea 29371, 29372; KEGG R02088; MetaNetX MNXR102036

71. Ribonucleoside-diphosphate reductase (ADP) (glutaredoxin) (RNDR1b)
   ADP + Glutaredoxin (reduced) → DADP + Glutaredoxin (oxidized) + H2O  (cytosol)
   Genes: AAFOLC_14475
   MetaNetX MNXR104061

72. Ribonucleoside-diphosphate reductase (GDP) (RNDR2), EC 1.17.4.1
   GDP + Reduced thioredoxin → DGDP + H2O + Oxidized thioredoxin  (cytosol)
   Genes: AAFOLC_05110 or AAFOLC_06860 or AAFOLC_17425 or AAFOLC_18240
   KEGG R02019; MetaNetX MNXR104062

73. Deoxyguanylate kinase (dGMP:ATP) (DGK1), EC 2.7.4.12, 2.7.4.13, 2.7.4.8
   ATP + DGMP ⇌ ADP + DGDP  (cytosol)
   Genes: AAFOLC_04925
   Rhea 12697, 12698; KEGG R02090; MetaNetX MNXR97320

74. Nucleoside-diphosphate kinase (ATP:dGDP) (NDPK5), EC 2.7.4.6
   ATP + DGDP ⇌ ADP + DGTP  (cytosol)
   Genes: AAFOLC_01350 or AAFOLC_13950
   Rhea 27690, 27691; KEGG R01857; MetaNetX MNXR96118

75. Nucleoside triphosphate pyrophosphorylase (dgtp) (NTPP1), EC 3.6.1.-, 3.6.1.19, 3.6.1.9
   DGTP + H2O → DGMP + H+ + Diphosphate  (cytosol)
   Genes: AAFOLC_14895
   Rhea 28362, 28363; KEGG R01855; MetaNetX MNXR102049

76. 5'-nucleotidase (dGMP) (NTD8), EC 3.1.3.5, 3.1.3.89
   DGMP + H2O → Deoxyguanosine + Phosphate  (cytosol)
   Genes: AAFOLC_07175
   Rhea 29379, 29380; KEGG R01968; MetaNetX MNXR102038

77. Nucleoside triphosphate tripolyhydrolase (NTPTP1), EC 3.1.5.1
   DGTP + H2O → Deoxyguanosine + Inorganic triphosphate  (cytosol)
   Genes: AAFOLC_14230
   Rhea 15193, 15194; KEGG R01856; MetaNetX MNXR102057

78. Ribonucleoside-diphosphate reductase (GDP) (glutaredoxin) (RNDR2b)
   GDP + Glutaredoxin (reduced) → DGDP + Glutaredoxin (oxidized) + H2O  (cytosol)
   Genes: AAFOLC_14475
   MetaNetX MNXR104063

79. Ribonucleoside-diphosphate reductase (UDP) (RNDR4), EC 1.17.4.1
   Reduced thioredoxin + UDP → DUDP + H2O + Oxidized thioredoxin  (cytosol)
   Genes: AAFOLC_05110 or AAFOLC_06860 or AAFOLC_17425 or AAFOLC_18240
   KEGG R02018; MetaNetX MNXR104066

80. Ribonucleoside-diphosphate reductase (UDP) (glutaredoxin) (RNDR4b)
   Glutaredoxin (reduced) + UDP → DUDP + Glutaredoxin (oxidized) + H2O  (cytosol)
   Genes: AAFOLC_14475
   MetaNetX MNXR104067

81. Ribonucleoside-triphosphate reductase (ATP) (flavodoxin) (RNTR1c)
   ATP + Flavodoxin (reduced) - obsolete → DATP + Flavodoxin (oxidized) - obsolete + H2O  (cytosol)
   Genes: AAFOLC_09730
   MetaNetX MNXR104071

82. Ribonucleoside-triphosphate reductase (GTP) (flavodoxin) (RNTR2c)
   Flavodoxin (reduced) - obsolete + GTP → DGTP + Flavodoxin (oxidized) - obsolete + H2O  (cytosol)
   Genes: AAFOLC_09730
   MetaNetX MNXR104074

Genes: AAFOLC_06610, AAFOLC_13950, AAFOLC_03395, AAFOLC_03560, AAFOLC_06475, AAFOLC_11035, AAFOLC_19255, AAFOLC_04925, AAFOLC_02905, AAFOLC_03405, AAFOLC_05800, AAFOLC_06095, AAFOLC_07285, AAFOLC_10110, AAFOLC_10945, AAFOLC_13510, AAFOLC_16165, AAFOLC_17315, AAFOLC_18215, AAFOLC_21900, AAFOLC_15380, AAFOLC_21325, AAFOLC_00055, AAFOLC_20575, AAFOLC_03905, AAFOLC_09060, AAFOLC_18065, AAFOLC_19775, AAFOLC_01350, AAFOLC_07175, AAFOLC_02555, AAFOLC_08995, AAFOLC_10990, AAFOLC_13830, AAFOLC_15030, AAFOLC_13835, AAFOLC_19445, AAFOLC_19450, AAFOLC_14895, AAFOLC_09865, AAFOLC_14230, AAFOLC_13450, AAFOLC_07590, AAFOLC_14155, AAFOLC_05110, AAFOLC_06860, AAFOLC_17425, AAFOLC_18240, AAFOLC_14475, AAFOLC_09730, AAFOLC_13715, AAFOLC_15805, AAFOLC_10410